# One carbon pool by folate - Escherichia coli UMNK88 (ETEC, porcine)
KEGG pathway eun00670
Organism: Escherichia coli UMNK88 (ETEC, porcine) (Prokaryotes > Bacteria > Enterobacteria > Escherichia)
Derived from the reference map by orthology, which does not show that the pathway is active here.
Class: Metabolism > Metabolism of cofactors and vitamins

C1-unit interconversion, prokaryotes (module M00140, partly present):
Step 1: Tetrahydrofolate <=> 5,10-Methylenetetrahydrofolate. 5,10-Methylenetetrahydrofolate + Glycine + H2O <=> Tetrahydrofolate + L-Serine (R00945, EC 2.1.2.1). Catalysed by glycine hydroxymethyltransferase: UMNK88_3204.
Step 2: 5,10-Methylenetetrahydrofolate <=> 5,10-Methenyltetrahydrofolate. 5,10-Methylenetetrahydrofolate + NADP+ <=> 5,10-Methenyltetrahydrofolate + NADPH (R01220, EC 1.5.1.5). Catalysed by methylenetetrahydrofolate dehydrogenase (NADP+) / methenyltetrahydrofolate cyclohydrolase: folD (UMNK88_579).
Step 3: 5,10-Methenyltetrahydrofolate <=> 10-Formyltetrahydrofolate. 5,10-Methenyltetrahydrofolate + H2O <=> 10-Formyltetrahydrofolate + H+ (R01655, EC 3.5.4.9). Catalysed by methylenetetrahydrofolate dehydrogenase (NADP+) / methenyltetrahydrofolate cyclohydrolase: folD.
Step 4: 10-Formyltetrahydrofolate <=> Tetrahydrofolate. Reaction R00943. No gene is listed for this step.

Further reactions:
* 5-Methyltetrahydrofolate <=> Tetrahydrofolate. 5-Methyltetrahydrofolate + L-Homocysteine <=> Tetrahydrofolate + L-Methionine (R00946, EC 2.1.1.13). Catalysed by 5-methyltetrahydrofolate--homocysteine methyltransferase: metH (UMNK88_4864).
* Tetrahydrofolate <=> 5,10-Methylenetetrahydrofolate. [Protein]-S8-aminomethyldihydrolipoyllysine + Tetrahydrofolate <=> Dihydrolipoylprotein + 5,10-Methylenetetrahydrofolate + Ammonia (R04125, EC 2.1.2.10). Catalysed by glycine cleavage system T protein (aminomethyltransferase): gcvT (UMNK88_3599).
* 5,10-Methylenetetrahydrofolate <=> Dihydrofolate. dUMP + 5,10-Methylenetetrahydrofolate <=> Dihydrofolate + dTMP (R02101, EC 2.1.1.45). Catalysed by thymidylate synthase: thyA (UMNK88_3511).
* Dihydrofolate <=> Tetrahydrofolate. Tetrahydrofolate + NAD+ <=> Dihydrofolate + NADH + H+ (R00936, EC 1.5.1.3). Catalysed by dihydrofolate reductase: UMNK88_48; dihydromonapterin reductase / dihydrofolate reductase: UMNK88_2066.
* Dihydrofolate <=> Tetrahydrofolate. Tetrahydrofolate + NADP+ <=> Dihydrofolate + NADPH + H+ (R00939, EC 1.5.1.3). Catalysed by dihydrofolate reductase: UMNK88_48; dihydromonapterin reductase / dihydrofolate reductase: UMNK88_2066.
* 5,10-Methylenetetrahydrofolate => 5-Methyltetrahydrofolate. 5-Methyltetrahydrofolate + NAD+ <=> 5,10-Methylenetetrahydrofolate + NADH + H+ (R07168, EC 1.5.1.54). Catalysed by methylenetetrahydrofolate reductase (NADH): metF (UMNK88_4780).
* 5,10-Methenyltetrahydrofolate => Folinic acid. Folinic acid <=> 5,10-Methenyltetrahydrofolate + H2O (R02300, EC 2.1.2.10). Catalysed by glycine cleavage system T protein (aminomethyltransferase): gcvT.
* Folinic acid => 5,10-Methenyltetrahydrofolate. ATP + Folinic acid + H+ <=> ADP + Orthophosphate + 5,10-Methenyltetrahydrofolate (R02301, EC 6.3.3.2). Catalysed by 5-formyltetrahydrofolate cyclo-ligase: UMNK88_3606.
* 5,10-Methenyltetrahydrofolate => Tetrahydrofolate. 5'-Phosphoribosylglycinamide + 5,10-Methenyltetrahydrofolate + H2O <=> 5'-Phosphoribosyl-N-formylglycinamide + Tetrahydrofolate (R04326, EC 2.1.2.2). Catalysed by phosphoribosylglycinamide formyltransferase 1: purN (UMNK88_3097).
* 10-Formyltetrahydrofolate => Tetrahydrofolate. 10-Formyltetrahydrofolate + H2O <=> Formate + Tetrahydrofolate (R00944, EC 3.5.1.10). Catalysed by formyltetrahydrofolate deformylase: purU (UMNK88_1550).
* 10-Formyltetrahydrofolate => Tetrahydrofolate. L-Methionyl-tRNA + 10-Formyltetrahydrofolate <=> Tetrahydrofolate + N-Formylmethionyl-tRNA (R03940, EC 2.1.2.9). Catalysed by methionyl-tRNA formyltransferase: fmt (UMNK88_4048).
* 10-Formyltetrahydrofolate <=> Tetrahydrofolate. 10-Formyltetrahydrofolate + 5'-Phosphoribosylglycinamide <=> Tetrahydrofolate + 5'-Phosphoribosyl-N-formylglycinamide (R04325, EC 2.1.2.2). Catalysed by phosphoribosylglycinamide formyltransferase 1: purN.
* 10-Formyltetrahydrofolate <=> Tetrahydrofolate. 10-Formyltetrahydrofolate + 1-(5'-Phosphoribosyl)-5-amino-4-imidazolecarboxamide <=> Tetrahydrofolate + 1-(5'-Phosphoribosyl)-5-formamido-4-imidazolecarboxamide (R04560, EC 2.1.2.3). Catalysed by phosphoribosylaminoimidazolecarboxamide formyltransferase / IMP cyclohydrolase: purH (UMNK88_4848).
* Folate => Tetrahydrofolate. Tetrahydrofolate + 2 NAD+ <=> Folate + 2 NADH + 2 H+ (R00937, EC 1.5.1.3). Catalysed by dihydrofolate reductase: UMNK88_48.
* Folate => Tetrahydrofolate. Tetrahydrofolate + 2 NADP+ <=> Folate + 2 NADPH + 2 H+ (R00940, EC 1.5.1.3). Catalysed by dihydrofolate reductase: UMNK88_48.
* Folate <=> Dihydrofolate. Dihydrofolate + NAD+ <=> Folate + NADH + H+ (R02235, EC 1.5.1.3). Catalysed by dihydrofolate reductase: UMNK88_48.
* Folate <=> Dihydrofolate. Dihydrofolate + NADP+ <=> Folate + NADPH + H+ (R02236, EC 1.5.1.3). Catalysed by dihydrofolate reductase: UMNK88_48.

Modules complete in this genome:
* Tetrahydrofolate biosynthesis, GTP => THF (M00126)
* Betaine biosynthesis, choline => betaine (M00555)
* Glycine cleavage system (M00621)
